S. cerevisiae genome-scale model (Sophlechim/Modelagem-in-silico-de-plataformas-microbianas-em-escala-gen-mica): Transport, extracellular (part 2 of 2)
Organism: Saccharomyces cerevisiae S288C
282 reactions and 75 genes.

reaction | equation | compartment | EC | gene rule | PMID
GAP1_15: General amino-acid permease GAP1 | H(+) [extracellular space] + L-tryptophan_C11H12N2O2 [extracellular space] ⇌ L-tryptophan_C11H12N2O2 [cytosol] | several | - | GAP1 | -
TAT1_5: Valine/tyrosine/tryptophan amino-acid permease | H(+) [extracellular space] + L-tryptophan_C11H12N2O2 [extracellular space] ⇌ L-tryptophan_C11H12N2O2 [cytosol] | several | - | TAT1 | -
TAT2_5: Tryptophan permease | H(+) [extracellular space] + L-tryptophan_C11H12N2O2 [extracellular space] ⇌ L-tryptophan_C11H12N2O2 [cytosol] | several | - | TAT2 | -
BAP2_6: Leu/Val/Ile amino-acid permease | H(+) [extracellular space] + L-tryptophan_C11H12N2O2 [extracellular space] ⇌ L-tryptophan_C11H12N2O2 [cytosol] | several | - | BAP2 | -
BAP3_6: Valine amino-acid permease | H(+) [extracellular space] + L-tryptophan_C11H12N2O2 [extracellular space] ⇌ L-tryptophan_C11H12N2O2 [cytosol] | several | - | BAP3 | -
TAT1_11: Valine/tyrosine/tryptophan amino-acid permease | H(+) [extracellular space] + L-tyrosine_C9H11NO3 [extracellular space] ⇌ L-tyrosine_C9H11NO3 [cytosol] | several | - | TAT1 | -
GAP1_16: General amino-acid permease GAP1 | H(+) [extracellular space] + L-tyrosine_C9H11NO3 [extracellular space] ⇌ L-tyrosine_C9H11NO3 [cytosol] | several | - | GAP1 | -
AGP1_10: General amino acid permease AGP1 | H(+) [extracellular space] + L-tyrosine_C9H11NO3 [extracellular space] ⇌ L-tyrosine_C9H11NO3 [cytosol] | several | - | AGP1 | -
BAP2_7: Leu/Val/Ile amino-acid permease | H(+) [extracellular space] + L-tyrosine_C9H11NO3 [extracellular space] ⇌ L-tyrosine_C9H11NO3 [cytosol] | several | - | BAP2 | -
TAT1_6: Valine/tyrosine/tryptophan amino-acid permease | H(+) [extracellular space] + L-tyrosine_C9H11NO3 [extracellular space] ⇌ L-tyrosine_C9H11NO3 [cytosol] | several | - | TAT1 | -
TAT2_6: Tryptophan permease | H(+) [extracellular space] + L-tyrosine_C9H11NO3 [extracellular space] ⇌ L-tyrosine_C9H11NO3 [cytosol] | several | - | TAT2 | -
BAP3_7: Valine amino-acid permease | H(+) [extracellular space] + L-tyrosine_C9H11NO3 [extracellular space] ⇌ L-tyrosine_C9H11NO3 [cytosol] | several | - | BAP3 | -
GAP1_17: General amino-acid permease GAP1 | H(+) [extracellular space] + L-valine_C5H11NO2 [extracellular space] ⇌ L-valine_C5H11NO2 [cytosol] | several | - | GAP1 | -
AGP1_11: General amino acid permease AGP1 | H(+) [extracellular space] + L-valine_C5H11NO2 [extracellular space] ⇌ L-valine_C5H11NO2 [cytosol] | several | - | AGP1 | -
BAP3_8: Valine amino-acid permease | H(+) [extracellular space] + L-valine_C5H11NO2 [extracellular space] ⇌ L-valine_C5H11NO2 [cytosol] | several | - | BAP3 | -
TAT1_7: Valine/tyrosine/tryptophan amino-acid permease | H(+) [extracellular space] + L-valine_C5H11NO2 [extracellular space] ⇌ L-valine_C5H11NO2 [cytosol] | several | - | TAT1 | -
BAP2_8: Leu/Val/Ile amino-acid permease | H(+) [extracellular space] + L-valine_C5H11NO2 [extracellular space] ⇌ L-valine_C5H11NO2 [cytosol] | several | - | BAP2 | -
AGP3_3: General amino acid permease AGP3 | H(+) [extracellular space] + L-serine_C3H7NO3 [extracellular space] ⇌ L-serine_C3H7NO3 [cytosol] | several | - | AGP3 | -
AGP1_12: General amino acid permease AGP1 | H(+) [extracellular space] + L-serine_C3H7NO3 [extracellular space] ⇌ L-serine_C3H7NO3 [cytosol] | several | - | AGP1 | -
GNP1_6: High-affinity glutamine permease | H(+) [extracellular space] + L-serine_C3H7NO3 [extracellular space] ⇌ L-serine_C3H7NO3 [cytosol] | several | - | GNP1 | -
GAP1_18: General amino-acid permease GAP1 | H(+) [extracellular space] + L-serine_C3H7NO3 [extracellular space] ⇌ L-serine_C3H7NO3 [cytosol] | several | - | GAP1 | -
DIP5_7: Dicarboxylic amino acid permease | H(+) [extracellular space] + L-serine_C3H7NO3 [extracellular space] ⇌ L-serine_C3H7NO3 [cytosol] | several | - | DIP5 | -
TAT1_12: Valine/tyrosine/tryptophan amino-acid permease | H(+) [extracellular space] + L-threonine_C4H9NO3 [extracellular space] ⇌ L-threonine_C4H9NO3 [cytosol] | several | - | TAT1 | -
AGP1_13: General amino acid permease AGP1 | H(+) [extracellular space] + L-threonine_C4H9NO3 [extracellular space] ⇌ L-threonine_C4H9NO3 [cytosol] | several | - | AGP1 | -
GAP1_19: General amino-acid permease GAP1 | H(+) [extracellular space] + L-threonine_C4H9NO3 [extracellular space] ⇌ L-threonine_C4H9NO3 [cytosol] | several | - | GAP1 | -
GNP1_7: High-affinity glutamine permease | H(+) [extracellular space] + L-threonine_C4H9NO3 [extracellular space] ⇌ L-threonine_C4H9NO3 [cytosol] | several | - | GNP1 | -
LYP1: Lysine-specific permease | H(+) [extracellular space] + L-lysine_C6H14N2O2 [extracellular space] ⇌ L-lysine_C6H14N2O2 [cytosol] | several | - | LYP1 | -
GAP1_20: General amino-acid permease GAP1 | H(+) [extracellular space] + L-lysine_C6H14N2O2 [extracellular space] ⇌ L-lysine_C6H14N2O2 [cytosol] | several | - | GAP1 | -
MMP1: S-methylmethionine permease 1 | H(+) [extracellular space] + S-methyl-L-methionine_C6H13NO2S [extracellular space] → S-methyl-L-methionine_C6H13NO2S [cytosol] | several | - | MMP1 | -
SAM3: S-adenosylmethionine permease SAM3 | H(+) [extracellular space] + S-adenosyl-L-methionine_C15H22N6O5S [extracellular space] → S-adenosyl-L-methionine_C15H22N6O5S [cytosol] | several | - | SAM3 | -
PUT4_4: Proline-specific permease | gamma-aminobutyrate_C4H9NO2 [extracellular space] + H(+) [extracellular space] → gamma-aminobutyrate_C4H9NO2 [cytosol] | several | - | PUT4 | -
UGA4_1: GABA-specific permease | gamma-aminobutyrate_C4H9NO2 [extracellular space] + H(+) [extracellular space] → gamma-aminobutyrate_C4H9NO2 [cytosol] | several | - | UGA4 | -
AGP2: General amino acid permease AGP2 | carnitinium_C7H15NO3 [extracellular space] ⇌ carnitinium_C7H15NO3 [cytosol] | several | - | AGP2 | -
HNM1: Choline transport protein | choline_C5H14NO [extracellular space] + H(+) [extracellular space] → choline_C5H14NO [cytosol] | several | - | HNM1 | -
BIO5: 7-keto 8-aminopelargonic acid transporter | biotin_C10H16N2O3S [extracellular space] + H(+) [extracellular space] → biotin_C10H16N2O3S [cytosol] | several | - | BIO5 | -
VHT1: H(+)/biotin symporter | biotin_C10H16N2O3S [extracellular space] + H(+) [extracellular space] ⇌ biotin_C10H16N2O3S [cytosol] | several | - | VHT1 | -
UGA4_2: GABA-specific permease | 5-aminolevulinate_C5H9NO3 [extracellular space] + H(+) [extracellular space] → 5-aminolevulinate_C5H9NO3 [cytosol] | several | - | UGA4 | -
GAP1_21: General amino-acid permease GAP1 | H(+) [extracellular space] + L-ornithine_C5H12N2O2 [extracellular space] ⇌ L-ornithine_C5H12N2O2 [cytosol] | several | - | GAP1 | -
CAN1_2: Arginine permease | H(+) [extracellular space] + L-ornithine_C5H12N2O2 [extracellular space] ⇌ L-ornithine_C5H12N2O2 [cytosol] | several | - | CAN1 | -
U171_: Transport of putrescine, extracellular | H(+) [extracellular space] + putrescine_C4H12N2 [extracellular space] → putrescine_C4H12N2 [cytosol] | several | - | - | -
U172_: Transport of spermidine, extracellular | H(+) [extracellular space] + spermidine_C7H19N3 [extracellular space] → spermidine_C7H19N3 [cytosol] | several | - | - | -
PTR2_1: Peptide transporter PTR2 | dipeptide_C4H6N2O3R2 [extracellular space] + H(+) [extracellular space] → dipeptide_C4H6N2O3R2 [cytosol] | several | - | PTR2 | -
PTR2_2: Peptide transporter PTR2 | H(+) [extracellular space] + oligopeptide [extracellular space] → oligopeptide [cytosol] | several | - | PTR2 | -
PTR2_3: Peptide transporter PTR2 | H(+) [extracellular space] + peptide [extracellular space] → peptide [cytosol] | several | - | PTR2 | -
FUR4: Uracil permease | H(+) [extracellular space] + uracil_C4H4N2O2 [extracellular space] → uracil_C4H4N2O2 [cytosol] | several | - | FUR4 | -
U173_: Transport of nicotinamide mononucleotide, extracellular | H(+) [extracellular space] + nicotinamide mononucleotide_C11H15N2O8P [extracellular space] → NMN_C11H15N2O8P [cytosol] | several | - | - | -
FCY2_1: Purine-cytosine permease FCY2 | cytosine_C4H5N3O [extracellular space] + H(+) [extracellular space] → cytosine_C4H5N3O [cytosol] | several | - | FCY2 | -
FCY2_2: Purine-cytosine permease FCY2 | adenine_C5H5N5 [extracellular space] + H(+) [extracellular space] → adenine_C5H5N5 [cytosol] | several | - | FCY2 | -
FCY2_3: Purine-cytosine permease FCY2 | guanine_C5H5N5O [extracellular space] + H(+) [extracellular space] ⇌ guanine_C5H5N5O [cytosol] | several | - | FCY2 | -
FCY21_3: Purine-cytosine permease FCY21 | guanine_C5H5N5O [extracellular space] + H(+) [extracellular space] ⇌ guanine_C5H5N5O [cytosol] | several | - | FCY21 | -
FCY22_3: Purine-cytosine permease FCY22 | guanine_C5H5N5O [extracellular space] + H(+) [extracellular space] ⇌ guanine_C5H5N5O [cytosol] | several | - | FCY22 | -
TPN1_3: Vitamin B6 transporter TPN1 | guanine_C5H5N5O [extracellular space] + H(+) [extracellular space] ⇌ guanine_C5H5N5O [cytosol] | several | - | TPN1 | -
FCY21_1: Purine-cytosine permease FCY21 | cytosine_C4H5N3O [extracellular space] + H(+) [extracellular space] → cytosine_C4H5N3O [cytosol] | several | - | FCY21 | -
FCY21_2: Purine-cytosine permease FCY21 | adenine_C5H5N5 [extracellular space] + H(+) [extracellular space] → adenine_C5H5N5 [cytosol] | several | - | FCY21 | -
FCY22_1: Purine-cytosine permease FCY22 | cytosine_C4H5N3O [extracellular space] + H(+) [extracellular space] → cytosine_C4H5N3O [cytosol] | several | - | FCY22 | -
FCY22_2: Purine-cytosine permease FCY22 | adenine_C5H5N5 [extracellular space] + H(+) [extracellular space] → adenine_C5H5N5 [cytosol] | several | - | FCY22 | -
TPN1_1: Vitamin B6 transporter TPN1 | cytosine_C4H5N3O [extracellular space] + H(+) [extracellular space] → cytosine_C4H5N3O [cytosol] | several | - | TPN1 | -
TPN1_2: Vitamin B6 transporter TPN1 | adenine_C5H5N5 [extracellular space] + H(+) [extracellular space] → adenine_C5H5N5 [cytosol] | several | - | TPN1 | -
U174_: Transport of adenosine, extracellular | adenosine_C10H13N5O4 [extracellular space] + H(+) [extracellular space] → adenosine_C10H13N5O4 [cytosol] | several | - | - | -
U175_: Transport of guanosine, extracellular | guanosine_C10H13N5O5 [extracellular space] + H(+) [extracellular space] → guanosine_C10H13N5O5 [cytosol] | several | - | - | -
FUI1_1: Uridine permease | H(+) [extracellular space] + uridine_C9H12N2O6 [extracellular space] → uridine_C9H12N2O6 [cytosol] | several | - | FUI1 | -
U176_: Transport of cytidine, extracellular | cytidine_C9H13N3O5 [extracellular space] + H(+) [extracellular space] → cytidine_C9H13N3O5 [cytosol] | several | - | - | -
U177_: Transport of inosine, extracellular | H(+) [extracellular space] + inosine_C10H12N4O5 [extracellular space] → inosine_C10H12N4O5 [cytosol] | several | - | - | -
U178_: Transport of xanthosine, extracellular | H(+) [extracellular space] + xanthosine_C10H12N4O6 [extracellular space] → xanthosine_C10H12N4O6 [cytosol] | several | - | - | -
U179_: Transport of thymidine, extracellular | thymidine_C10H14N2O5 [extracellular space] + H(+) [extracellular space] → thymidine_C10H14N2O5 [cytosol] | several | - | - | -
U180_: Transport of deoxyinosine, extracellular | deoxyinosine_C10H12N4O4 [extracellular space] + H(+) [extracellular space] → deoxyinosine_C10H12N4O4 [cytosol] | several | - | - | -
U181_: Transport of deoxyguanosine, extracellular | deoxyguanosine_C10H13N5O4 [extracellular space] + H(+) [extracellular space] → deoxyguanosine_C10H13N5O4 [cytosol] | several | - | - | -
U182_: Transport of deoxyadenosine, extracellular | deoxyadenosine_C10H13N5O3 [extracellular space] + H(+) [extracellular space] → deoxyadenosine_C10H13N5O3 [cytosol] | several | - | - | -
U183_: Transport of deoxycytidine, extracellular | deoxycytidine_C9H13N3O4 [extracellular space] + H(+) [extracellular space] → deoxycytidine_C9H13N3O4 [cytosol] | several | - | - | -
U184_: Transport of deoxyuridine, extracellular | deoxyuridine_C9H12N2O5 [extracellular space] + H(+) [extracellular space] → deoxyuridine_C9H12N2O5 [cytosol] | several | - | - | -
U185_: Transport of adenosine, extracellular | adenosine_C10H13N5O4 [extracellular space] + H(+) [extracellular space] → adenosine_C10H13N5O4 [cytosol] | several | - | - | -
FUI1_2: Uridine permease | H(+) [extracellular space] + uridine_C9H12N2O6 [extracellular space] → uridine_C9H12N2O6 [cytosol] | several | - | FUI1 | -
U186_: Transport of cytidine, extracellular | cytidine_C9H13N3O5 [extracellular space] + H(+) [extracellular space] → cytidine_C9H13N3O5 [cytosol] | several | - | - | -
U187_: Transport of thymidine, extracellular | thymidine_C10H14N2O5 [extracellular space] + H(+) [extracellular space] → thymidine_C10H14N2O5 [cytosol] | several | - | - | -
U188_: Transport of deoxyadenosine, extracellular | deoxyadenosine_C10H13N5O3 [extracellular space] + H(+) [extracellular space] → deoxyadenosine_C10H13N5O3 [cytosol] | several | - | - | -
U189_: Transport of deoxycytidine, extracellular | deoxycytidine_C9H13N3O4 [extracellular space] + H(+) [extracellular space] → deoxycytidine_C9H13N3O4 [cytosol] | several | - | - | -
U190_: Transport of deoxyuridine, extracellular | deoxyuridine_C9H12N2O5 [extracellular space] + H(+) [extracellular space] → deoxyuridine_C9H12N2O5 [cytosol] | several | - | - | -
U191_: Transport of nucleosides and deoxynucleoside, extracellular | adenosine_C10H13N5O4 [extracellular space] + H(+) [extracellular space] → adenosine_C10H13N5O4 [cytosol] | several | - | - | -
U192_: Transport of nucleosides and deoxynucleoside, extracellular | guanosine_C10H13N5O5 [extracellular space] + H(+) [extracellular space] → guanosine_C10H13N5O5 [cytosol] | several | - | - | -
FUI1_3: Uridine permease | H(+) [extracellular space] + uridine_C9H12N2O6 [extracellular space] → uridine_C9H12N2O6 [cytosol] | several | - | FUI1 | -
U193_: Transport of nucleosides and deoxynucleoside, extracellular | cytidine_C9H13N3O5 [extracellular space] + H(+) [extracellular space] → cytidine_C9H13N3O5 [cytosol] | several | - | - | -
U194_: Transport of nucleosides and deoxynucleoside, extracellular | H(+) [extracellular space] + inosine_C10H12N4O5 [extracellular space] → inosine_C10H12N4O5 [cytosol] | several | - | - | -
U195_: Transport of nucleosides and deoxynucleoside, extracellular | thymidine_C10H14N2O5 [extracellular space] + H(+) [extracellular space] → thymidine_C10H14N2O5 [cytosol] | several | - | - | -
U196_: Transport of nucleosides and deoxynucleoside, extracellular | deoxyinosine_C10H12N4O4 [extracellular space] + H(+) [extracellular space] → deoxyinosine_C10H12N4O4 [cytosol] | several | - | - | -
U197_: Transport of nucleosides and deoxynucleoside, extracellular | deoxyguanosine_C10H13N5O4 [extracellular space] + H(+) [extracellular space] → deoxyguanosine_C10H13N5O4 [cytosol] | several | - | - | -
U198_: Transport of nucleosides and deoxynucleoside, extracellular | deoxyadenosine_C10H13N5O3 [extracellular space] + H(+) [extracellular space] → deoxyadenosine_C10H13N5O3 [cytosol] | several | - | - | -
U199_: Transport of nucleosides and deoxynucleoside, extracellular | deoxycytidine_C9H13N3O4 [extracellular space] + H(+) [extracellular space] → deoxycytidine_C9H13N3O4 [cytosol] | several | - | - | -
U200_: Transport of nucleosides and deoxynucleoside, extracellular | deoxyuridine_C9H12N2O5 [extracellular space] + H(+) [extracellular space] → deoxyuridine_C9H12N2O5 [cytosol] | several | - | - | -
U201_: Transport of hypoxanthine, extracellular | H(+) [extracellular space] + hypoxanthine_C5H4N4O [extracellular space] ⇌ hypoxanthine_C5H4N4O [cytosol] | several | - | - | -
U202_: Transport of xanthine, extracellular | xanthine_C5H4N4O2 [extracellular space] ⇌ xanthine_C5H4N4O2 [cytosol] | several | - | - | -
BPH1: acetate transport via proton symport | acetate_C2H4O2 [extracellular space] + H(+) [extracellular space] ⇌ acetate_C2H4O2 [cytosol] | several | - | BPH1 | -
U203_: Transport of formate, extracellular | formate_CH2O2 [extracellular space] ⇌ formate_CH2O2 [cytosol] | several | - | - | -
U204_: Transport of ethanol, extracellular | ethanol_C2H6O [extracellular space] ⇌ ethanol_C2H6O [cytosol] | several | - | - | -
U205_: Transport of succinate, extracellular | H(+) [extracellular space] + succinate_C4H6O4 [extracellular space] ⇌ succinate_C4H6O4 [cytosol] | several | - | - | -
JEN1_2: Carboxylic acid transporter protein homolog | H(+) [extracellular space] + pyruvate_C3H4O3 [extracellular space] → pyruvate_C3H4O3 [cytosol] | several | - | JEN1 | -
DUR3: Urea active transporter | 2 H(+) [extracellular space] + urea_CH4N2O [extracellular space] ⇌ urea_CH4N2O [cytosol] | several | - | DUR3 | -
MEP1: Ammonium transporter MEP1 | NH3_H3N [extracellular space] ⇌ NH3_H3N [cytosol] | several | - | MEP1 | -
MEP2: Ammonium transporter MEP2 | NH3_H3N [extracellular space] ⇌ NH3_H3N [cytosol] | several | - | MEP2 | -
MEP3: Ammonium transporter MEP3 | NH3_H3N [extracellular space] ⇌ NH3_H3N [cytosol] | several | - | MEP3 | -
TRK1: High-affinity potassium transport protein | H(+) [extracellular space] + potassium [extracellular space] ⇌ potassium [cytosol] | several | - | TRK1 | -
SUL1: Sulfate permease 1 | sulfate_H2O4S [extracellular space] → sulfate_H2O4S [cytosol] | several | - | SUL1 | -
SUL2: Sulfate permease 2 | sulfate_H2O4S [extracellular space] → sulfate_H2O4S [cytosol] | several | - | SUL2 | -
YGR125W: Uncharacterized sulfate permease | sulfate_H2O4S [extracellular space] → sulfate_H2O4S [cytosol] | several | - | VSB1 | -
PHO84: Inorganic phosphate transporter | H(+) [extracellular space] + phosphate_H3O4P [extracellular space] ⇌ phosphate_H3O4P [cytosol] | several | - | PHO84 | -
U206_: Transport of citrate, extracellular | citrate_C6H8O7 [extracellular space] + H(+) [extracellular space] ⇌ citrate_C6H8O7 [cytosol] | several | - | - | -
U207_: Transport of dicarboxylates, extracellular | fumarate_C4H4O4 [extracellular space] + H(+) [extracellular space] ⇌ fumarate_C4H4O4 [cytosol] | several | - | - | -
U208_: Transport of fatty acids, extracellular | myristic acid_C14H28O2 [extracellular space] → myristic acid_C14H28O2 [cytosol] | several | - | - | -
U209_: Transport of fatty acids, extracellular | palmitic acid_C16H32O2 [extracellular space] → palmitic acid_C16H32O2 [cytosol] | several | - | - | -
U211_: Transport of fatty acids, extracellular | stearic acid_C18H36O2 [extracellular space] → stearic acid_C18H36O2 [cytosol] | several | - | - | -
NHA1: Na(+)/H(+) antiporter | sodium [extracellular space] ⇌ H(+) [extracellular space] + sodium [cytosol] | several | - | NHA1 | -
FEN2: Pantothenate transporter FEN2 | H(+) [extracellular space] + (R)-pantothenate_C9H17NO5 [extracellular space] ⇌ (R)-pantothenate_C9H17NO5 [cytosol] | several | - | FEN2 | -
U214_: ATP drain flux for constant maintanence requirements | ATP_C10H16N5O13P3 → ADP_C10H15N5O10P2 + phosphate_H3O4P | cytosol | - | - | -
PMP1: Plasma membrane ATPase proteolipid 1 | ATP_C10H16N5O13P3 [cytosol] → ADP_C10H15N5O10P2 [cytosol] + H(+) [extracellular space] + phosphate_H3O4P [cytosol] | several | - | PMP1 | -
PMP2: Plasma membrane ATPase proteolipid 2 | ATP_C10H16N5O13P3 [cytosol] → ADP_C10H15N5O10P2 [cytosol] + H(+) [extracellular space] + phosphate_H3O4P [cytosol] | several | - | PMP2 | -
PMA1: Plasma membrane ATPase 1 | ATP_C10H16N5O13P3 [cytosol] → ADP_C10H15N5O10P2 [cytosol] + H(+) [extracellular space] + phosphate_H3O4P [cytosol] | several | 3.6.3.6 | PMA1 | -
PMA2: Plasma membrane ATPase 2 | ATP_C10H16N5O13P3 [cytosol] → ADP_C10H15N5O10P2 [cytosol] + H(+) [extracellular space] + phosphate_H3O4P [cytosol] | several | 3.6.3.6 | PMA2 | -
U215_: Transport of glyceraldehyde, extracellular | glycolaldehyde_C2H4O2 [extracellular space] ⇌ glycolaldehyde_C2H4O2 [cytosol] | several | - | - | -
U216_: Transport of acetaldehyde, extracellular | acetaldehyde_C2H4O [extracellular space] ⇌ acetaldehyde_C2H4O [cytosol] | several | - | - | -
THI7: Thiamine transporter | H(+) [extracellular space] + thiamin_C12H17N4OS [extracellular space] → thiamin_C12H17N4OS [cytosol] | several | - | THI7 | -
YOR071CNRT1: Putative thiamine transporter YOR071C | H(+) [extracellular space] + thiamin_C12H17N4OS [extracellular space] → thiamin_C12H17N4OS [cytosol] | several | - | NRT1 | -
YOR192CTHI72: Putative thiamine transporter YOR192C | H(+) [extracellular space] + thiamin_C12H17N4OS [extracellular space] → thiamin_C12H17N4OS [cytosol] | several | - | THI72 | -
DAL4: Allantoin permease | allantoin_C4H6N4O3 [extracellular space] → allantoin_C4H6N4O3 [cytosol] | several | - | DAL4 | -
DAL5: Allantoate permease | allantoate_C4H8N4O4 [extracellular space] → allantoate_C4H8N4O4 [cytosol] | several | - | DAL5 | -
U217_: Transport of methane, extracellular | methane_CH4 [extracellular space] ⇌ methane_CH4 [cytosol] | several | - | - | -
U218_: Transport of adenosine 3',5'-bisphosphate, extracellular | adenosine 3',5'-bisphosphate_C10H15N5O10P2 [extracellular space] ⇌ adenosine 3',5'-bisphosphate_C10H15N5O10P2 [cytosol] | several | - | - | -
U219_: Transport of dTTP, extracellular | dTTP_C10H17N2O14P3 [extracellular space] ⇌ dTTP_C10H17N2O14P3 [cytosol] | several | - | - | -
U220_: Transport of thymine, extracellular | thymine_C5H6N2O2 [extracellular space] ⇌ H(+) [extracellular space] + thymine_C5H6N2O2 [cytosol] | several | - | - | -
U221_: Transport of D-glucosamine 6-phosphate, extracellular | D-glucosamine 6-phosphate_C6H14NO8P [extracellular space] ⇌ D-glucosamine 6-phosphate_C6H14NO8P [cytosol] | several | - | - | -
U222_: Transport of 8-amino-7-oxononanoate, extracellular | 8-amino-7-oxononanoate_C9H17NO3 [extracellular space] + H(+) [extracellular space] ⇌ 8-amino-7-oxononanoate_C9H17NO3 [cytosol] | several | - | - | -
U223_: Transport of 7,8-diaminononanoate, extracellular | 7,8-diaminononanoate_C9H20N2O2 [extracellular space] + H(+) [extracellular space] ⇌ 7,8-diaminononanoate_C9H20N2O2 [cytosol] | several | - | - | -
U224_: Transport of oxidized glutathione, extracellular | oxidized glutathione_C20H32N6O12S2 [extracellular space] → oxidized glutathione_C20H32N6O12S2 [cytosol] | several | - | - | -
U225_: Transport of spermine, extracellular | spermine_C10H26N4 [extracellular space] → spermine_C10H26N4 [cytosol] | several | - | - | -
U226_: Transport of pimelic acid, extracellular | pimelic acid_C7H12O4 [extracellular space] → pimelic acid_C7H12O4 [cytosol] | several | - | - | -
U227_: Transport of oxygen, extracellular | oxygen [extracellular space] ⇌ oxygen [cytosol] | several | - | - | -
U228_: Transport of carbon dioxide, extracellular | CO2_CO2 [extracellular space] ⇌ CO2_CO2 [cytosol] | several | - | - | -
AUS1_1: ATP-dependent permease AUS1 | ergosterol_C28H44O [extracellular space] ⇌ ergosterol_C28H44O [cytosol] | several | - | AUS1 | -
AUS1_2: ATP-dependent permease AUS1 | zymosterol_C27H44O [extracellular space] ⇌ zymosterol_C27H44O [cytosol] | several | - | AUS1 | -
U229_: Transport of riboflavin, extracellular | H(+) [extracellular space] + riboflavin_C17H20N4O6 [extracellular space] → riboflavin_C17H20N4O6 [cytosol] | several | - | - | -